KBase model GCF_000242335.1: Ubiquinone and other terpenoid-quinone biosynthesis
Organism: Prevotella dentalis DSM 3688
14 reactions and 11 genes.
The model file names no subsystems; reactions are grouped by the subsystem or pathway that their identifiers have in BiGG, VMH, KEGG or MetaCyc, so a group may be only a fragment of its pathway.

reaction | equation | compartment | EC | gene rule | PMID
L-Tyrosine:2-oxoglutarate aminotransferase | 2-Oxoglutarate + L-Tyrosine ⇌ L-Glutamate + p-hydroxyphenylpyruvate | cytosol | 2.6.1.1, 2.6.1.5, 2.6.1.57 | (PREDE_RS01495 and PREDE_RS04205 and PREDE_RS02685 and PREDE_RS04105) or PREDE_RS04105 or PREDE_RS03370 | -
Chorismate hydroxymutase | Chorismate ⇌ Isochorismate | cytosol | 5.4.4.2, 5.4.99.6 | PREDE_RS07835 or PREDE_RS07835 | -
2-succinyl-5-enolpyruvyl-6-hydroxy-3-cyclohexene-1-carboxylate synthase | 2-Oxoglutarate + H+ + Isochorismate → CO2 + 2-Succinyl-5-enolpyruvyl-6-hydroxy-3-cyclohexene-1-carboxylate | cytosol | 2.2.1.9 | PREDE_RS07840 and PREDE_RS10385 | -
2-succinyl-6-hydroxy-2,4-cyclohexadiene-1-carboxylate synthase | 2-Succinyl-5-enolpyruvyl-6-hydroxy-3-cyclohexene-1-carboxylate → Pyruvate + SHCHC | cytosol | 4.2.99.20 | - | -
(1R,6R)-6-hydroxy-2-succinylcyclohexa-2,4-diene-1-carboxylate hydrolyase (2-succinylbenzoate-forming) | SHCHC → H2O + Succinylbenzoate | cytosol | 4.2.1.113 | PREDE_RS07855 | -
O-Succinylbenzoate:CoA ligase (AMP-forming) | ATP + CoA + Succinylbenzoate → PPi + AMP + H+ + Succinylbenzoyl-CoA | cytosol | 6.2.1.26 | PREDE_RS07860 | -
O-Succinylbenzoyl-CoA 1,4-dihydroxy-2-naphthoate-lyase | Succinylbenzoyl-CoA → CoA + 1-4-Dihydroxy-2-naphthoate | cytosol | 4.1.3.36 | PREDE_RS07845 | -
4-(2-carboxyphenyl)-4-oxobutanoyl-CoA dehydratase (cyclizing) | H+ + Succinylbenzoyl-CoA → H2O + 1,4-Dihydroxy-2-naphthoyl-CoA | cytosol | 4.1.3.36 | PREDE_RS07845 | -
S-adenosyl-L-methionine:3-(all-trans-octaprenyl)benzene-1,2-diol 2-O-methyltransferase | S-Adenosyl-L-methionine + 2-Octaprenyl-6-hydroxyphenol → S-Adenosyl-homocysteine + H+ + 2-Octaprenyl-6-methoxyphenol | cytosol | 2.1.1.222 | - | -
all-trans-octaprenyl-diphosphate:4-hydroxybenzoate 3-octaprenyltransferase | 4-Hydroxybenzoate + Farnesylfarnesylgeraniol → PPi + H+ + 3-Octaprenyl-4-hydroxybenzoate | cytosol | 2.5.1.-, 2.5.1.39 | - | -
3-octaprenyl-4-hydroxybenzoate carboxy-lyase | H+ + 3-Octaprenyl-4-hydroxybenzoate → CO2 + 2-Octaprenylphenol | cytosol | 4.1.1.- | - | -
rxn03397_c0 | S-Adenosyl-L-methionine + 2-Octaprenyl-6-methoxy-1,4-benzoquinone → S-Adenosyl-homocysteine + H+ + 2-Octaprenyl-3-methyl-6-methoxy-1,4-benzoquinone | cytosol | 2.1.1.201 | - | -
2-Octaprenyl-3-methyl-6-methoxy-1,4-benzoquinone ,NADPH2:oxygen oxidoreductase | NADPH + O2 + H+ + 2-Octaprenyl-3-methyl-6-methoxy-1,4-benzoquinone → H2O + NADP + 2-Octaprenyl-3-methyl-5-hydroxy-6-methoxy-1,4-benzoquinone | cytosol | 1.14.13.- | - | -
3-demethylubiquinone-9 3-o-methyltransferase | S-Adenosyl-L-methionine + 2-Octaprenyl-3-methyl-5-hydroxy-6-methoxy-1,4-benzoquinone → S-Adenosyl-homocysteine + H+ + Ubiquinone-8 | cytosol | 2.1.1.64 | - | -

Genes: PREDE_RS07845, PREDE_RS01495, PREDE_RS04205, PREDE_RS02685, PREDE_RS04105, PREDE_RS03370, PREDE_RS07840, PREDE_RS10385, PREDE_RS07860, PREDE_RS07835, PREDE_RS07855